Vitamin B12 metabolism in Prevotella buccae ATCC 33574
Subsystem of AGORA2 Prevotella buccae ATCC 33574, a genome-scale metabolic model of Prevotella buccae ATCC 33574, version 2.01. It holds 11 reactions and 11 genes.
Reactions are grouped by the subsystem they have in other AGORA2 strains.

1. Cobinamide adenyltransferase, EC 2.5.1.17
   ATP + Cobinamide + H+ <-> Adenosyl cobinamide + triphosphate(5-)  (cytoplasm)
   Genes: g.3531.peg.708
   MetaNetX MNXR81868

2. Adenosyl cobinamide kinase, EC 2.7.1.156
   Adenosyl cobinamide + ATP -> Adenosyl cobinamide phosphate + ADP + H+  (cytoplasm)
   Genes: g.3531.peg.974 or g.3531.peg.1220
   MetaNetX MNXR81559

3. Adenosyl cobinamide phosphate guanyltransferase, EC 2.7.1.156
   Adenosyl cobinamide phosphate + GTP + H+ -> Adenosine-GDP-cobinamide + Diphosphate  (cytoplasm)
   Genes: 873513.3.1097_35.peg
   MetaNetX MNXR356

4. Adenosylcobalamin 5-phosphate synthase, EC 3.1.3.73
   Adenosine-GDP-cobinamide + N1-(alpha-D-ribosyl)-5,6-dimethylbenzimidazole -> Adenosylcobalamin + GMP + H+  (cytoplasm)
   Genes: 873513.3.1095_37.peg
   MetaNetX MNXR81563

5. Adenosyl cobinamide kinase (GTP), EC 2.7.1.156
   Adenosyl cobinamide + GTP -> Adenosyl cobinamide phosphate + GDP + H+  (cytoplasm)
   Genes: g.3531.peg.974 or g.3531.peg.1220
   MetaNetX MNXR85460

6. cob(II)yrinic acid a,c-diamide reductase, EC 1.16.8.1
   2 Cob(II)yrinate a,c diamide + NADH -> 2 Cob(I)yrinate a,c diamide + H+ + NAD+  (cytoplasm)
   Genes: 873513.3.peg.1374
   MetaNetX MNXR71302

7. cob(I)yrinic acid a,c-diamide adenosyltransferase, EC 2.5.1.17
   ATP + Cob(I)yrinate a,c diamide + H+ -> Adenosyl cobyrinate diamide + triphosphate(5-)  (cytoplasm)
   Genes: 873513.3.1374_31.peg
   MetaNetX MNXR82082

8. adenosylcobyric acid synthase (glutamine-hydrolysing), EC 6.3.5.10
   Adenosyl cobyrinate diamide + 4 ATP + 4 L-glutamine + 4 H2O -> adenosyl-cobyric acid + 4 ADP + 4 L-glutamate + 4 H+ + 4 phosphate  (cytoplasm)
   Genes: 873513.3.1375.peg
   MetaNetX MNXR81554

9. adenosylcobinamide-phosphate synthase, EC 6.3.1.10
   adenosyl-cobyric acid + D-1-Aminopropan-2-ol O-phosphate + ATP -> Adenosyl cobinamide phosphate + ADP + H+ + phosphate  (cytoplasm)
   Genes: 873513.3.1377_33.peg
   MetaNetX MNXR469

10. alpha-ribazole 5-phosphate phosphatase, EC 3.1.3.-
   N1-(5-Phospho-alpha-D-ribosyl)-5,6-dimethylbenzimidazole + H2O -> phosphate + N1-(alpha-D-ribosyl)-5,6-dimethylbenzimidazole  (cytoplasm)
   Genes: g.3531.peg.440
   MetaNetX MNXR4671

11. threonine-phosphate decarboxylase, EC 4.1.1.81
   H+ + L-Threonine O-3-phosphate -> D-1-Aminopropan-2-ol O-phosphate + CO2  (cytoplasm)
   Genes: 873513.3.1376.peg
   MetaNetX MNXR5061

Genes: 873513.3.1097_35.peg, 873513.3.1377_33.peg, 873513.3.1375.peg, g.3531.peg.974, g.3531.peg.1220, 873513.3.1095_37.peg, g.3531.peg.708, 873513.3.1374_31.peg, 873513.3.peg.1374, g.3531.peg.440, 873513.3.1376.peg